259.5 (emmamglass/ProbioticsAndWomensHealth): Polycyclic aromatic hydrocarbon degradation
Organism: Sphingobacterium thalpophilum
3 reactions and 3 genes.
The model file names no subsystems; reactions are grouped by the subsystem or pathway that their identifiers have in BiGG, VMH, KEGG or MetaCyc, so a group may be only a fragment of its pathway.
Identifiers like mjl:Mjls_4204 are KEGG genes, often of other species, which seem to stand in for this genome's matching genes.

1. 1-hydroxy-2-naphthoate:oxygen 1,2-oxidoreductase (decyclizing) (rxn07472_c), EC 1.13.11.38
   1-Hydroxy-2-naphthoate + O2 → cis-2'-Carboxybenzalpyruvate + H+  (cytosol)
   Genes: mjl:Mjls_4204

2. 1-Hydroxy-2-Naphthoate,Nadh:Oxygen Oxidoreductase (2-Hydroxylating, Decarboxylating) (rxn03906_c), EC 1.14.13.1, 1.14.13.135
   NADH + O2 + 2 H+ + 1-Hydroxy-2-naphthoate → 1,2-Naphthalenediol + H2O + NAD + CO2  (cytosol)
   Genes: aori:SD37_31130

3. Cis-4,5-Dihydroxycyclohexa-1(6),2-Diene-1,2-Dicarboxylate:Nad+ Oxidoreductase (rxn03587_c), EC 1.3.1.64
   Phthalate-4,5-cis-dihydrodiol + NAD → 4,5-Dihydroxyphthalate + NADH + H+  (cytosol)
   Genes: ctt:CtCNB1_1487